One subsystem of AGORA2 Staphylococcus epidermidis M0881, a genome-scale metabolic model of Staphylococcus epidermidis M0881, version 2.01: 3 reactions and 7 genes.

- 2 H+ + 2 superoxide => Hydrogen peroxide + O2 in the cytosol. Superoxide Dismutase (EC 1.15.1.1), encoded by B467_RS07375 or B467_RS07375.
- Hydrogen peroxide + Reduced thioredoxin => 2 H2O + Oxidized thioredoxin in the cytosol. hydrogen peroxide reductase (thioredoxin) (EC 1.11.1.7), encoded by B467_RS03100 or B467_RS10420 or B467_RS09235 or B467_RS10440.
- 2 Hydrogen peroxide => 2 H2O + O2 in the cytosol. Hydrogen-Peroxide:Hydrogen-Peroxide Oxidoreductase Ec:1.11.1.6, encoded by (B467_RS08380 or EQW00_RS07585) or (EQW00_RS07585 or B467_RS08380).

Subsystem: ROS detoxification